Nucleotide Metabolism in an organism or community that the file does not name
Subsystem of SRR9220141.asm1 (Gibbons-Lab/2021_microbiome_course_data), a genome-scale metabolic model of an organism or community that the file does not name. It holds 50 reactions and 21 genes.
The model file names no subsystems; reactions are grouped by the subsystem or pathway that their identifiers have in BiGG, VMH, KEGG or MetaCyc, so a group may be only a fragment of its pathway.

reaction | equation | compartment | EC | gene rule | PMID
ADK2: Adenylate kinase (Inorganic triphosphate) | AMP + Inorganic triphosphate <-> ADP + Diphosphate | cytosol | 2.7.4.3 | k141_146_23 | -
ADK2_1: Adenylate kinase (Inorganic triphosphate) | AMP + Inorganic triphosphate <-> ADP + Diphosphate | cytosol | - | k141_146_23 | -
ADPRDP_1: ADPribose diphosphatase | ADPribose + H2O -> AMP + Alpha-D-Ribose 5-phosphate + 2 H+ | cytosol | - | k141_148_65 | -
AIRC4: NCAIR synthetase and NCAIR mutase | 5-amino-1-(5-phospho-D-ribosyl)imidazole + ATP + Bicarbonate -> 5-amino-1-(5-phospho-D-ribosyl)imidazole-4-carboxylate + ADP + H+ + Phosphate | cytosol | - | k141_166_73 and k141_166_74 | -
ATPX5P: ATP pyridoxal 5'-phosphotransferase | ATP + Pyridoxamine -> ADP + Pyridoxamine 5'-phosphate + H+ | cytosol | - | k141_42_137 | -
CBMKr2: Carbamate kinase | ATP + CO2 + Ammonium -> ADP + Carbamoyl phosphate + 2 H+ | cytosol | - | k141_94_35 | -
ASPCT_2: Aspartate carbamoyltransferase | L-Aspartate + Carbamoyl phosphate -> N-Carbamoyl-L-aspartate + H+ + Phosphate | cytosol | - | k141_49_54 | -
CDDTPP: DTTP cytidine 5'-phosphotransferase | Cytidine + DTTP <-> CMP + DTDP + H+ | cytosol | - | k141_71_48 | -
NADKd: NAD kinase dTTP | DTTP + NAD+ <-> DTDP + NADP+ + H+ | cytosol | - | k141_25_24 | -
CMPDAi: CMP deaminase | CMP + H2O + H+ -> Ammonium + UMP | cytosol | 3.5.4.12 | k141_166_34 | -
CTPS1: CTP synthase  NH3 | ATP + Ammonium + UTP -> ADP + CTP + 2 H+ + Phosphate | cytosol | 6.3.4.2 | k141_65_9 | -
CYTDK1_1: Cytidine kinase (ATP) | ATP + Cytidine -> ADP + CMP + H+ | cytosol | - | k141_71_48 | -
CYTDK2_1: Cytidine kinase (GTP) | Cytidine + GTP -> CMP + GDP + H+ | cytosol | - | k141_71_48 | -
CYTK11_1: Cytidylate kinase (dCMP,dGTP) | Cytidine + DGTP <-> CMP + DGDP + H+ | cytosol | - | k141_71_48 | -
DACTPP: DATP cytidine 5'-phosphotransferase | Cytidine + DATP -> CMP + DADP + H+ | cytosol | - | k141_71_48 | -
DADNK_1: Deoxyadenosine kinase | ATP + Deoxyadenosine -> ADP + DAMP + H+ | cytosol | - | k141_116_25 | -
DAUPP: DATP uridine 5'-phosphotransferase | DATP + Uridine -> DADP + UMP + H+ | cytosol | - | k141_71_48 | -
DCPP: DCTP cytidine 5'-phosphotransferase | Cytidine + DCTP -> CMP + DCDP + H+ | cytosol | - | k141_71_48 | -
DGNSK_1: ATP deoxyguanosine 5'-phosphotransferase | ATP + Deoxyguanosine -> ADP + DGMP + H+ | cytosol | - | k141_116_25 | -
DGUPP: DGTP uridine 5'-phosphotransferase | DGTP + Uridine -> DGDP + UMP + H+ | cytosol | - | k141_71_48 | -
DHORD6: Dihydoorotic acid dehydrogenase NAD | (S)-Dihydroorotate + NAD+ -> H+ + NADH + Orotate | cytosol | - | k141_49_58 and k141_49_59 | -
DRBK_1: Deoxyribokinase | ATP + Deoxyribose -> 2-Deoxy-D-ribose 5-phosphate + ADP + H+ | cytosol | - | k141_148_45 | -
DTUPP: DTTP uridine 5'-phosphotransferase | DTTP + Uridine -> DTDP + UMP + H+ | cytosol | - | k141_71_48 | -
DUCYTP: DUTP cytidine 5'-phosphotransferase | Cytidine + DUTP -> CMP + DUDP + H+ | cytosol | - | k141_71_48 | -
DURIPP_1: Deoxyuridine phosphorylase | Deoxyuridine + Phosphate <-> 2-Deoxy-D-ribose 1-phosphate + Uracil | cytosol | - | k141_182_14 or k141_182_23 | -
PUNP2_1: Purine-nucleoside phosphorylase (Deoxyadenosine) | Deoxyadenosine + Phosphate <-> 2-Deoxy-D-ribose 1-phosphate + Adenine | cytosol | - | k141_182_14 | -
PUNP4_1: Purine-nucleoside phosphorylase (Deoxyguanosine) | Deoxyguanosine + Phosphate <-> 2-Deoxy-D-ribose 1-phosphate + Guanine | cytosol | - | k141_182_14 | -
PUNP6_1: Purine-nucleoside phosphorylase (Deoxyinosine) | Deoxyinosine + Phosphate <-> 2-Deoxy-D-ribose 1-phosphate + Hypoxanthine | cytosol | - | k141_182_14 | -
PUNP5_1: Purine-nucleoside phosphorylase (Inosine) | Inosine + Phosphate <-> Hypoxanthine + Alpha-D-Ribose 1-phosphate | cytosol | - | k141_182_14 | -
PUNP1_1: Purine-nucleoside phosphorylase (Adenosine) | Adenosine + Phosphate <-> Adenine + Alpha-D-Ribose 1-phosphate | cytosol | - | k141_182_14 | -
PUNP7_1: Purine-nucleoside phosphorylase (Xanthosine) | Phosphate + Xanthosine <-> Alpha-D-Ribose 1-phosphate + Xanthine | cytosol | - | k141_182_14 | -
PYNP1_1: Pyrimidine-nucleoside phosphorylase (cytosine) | Cytidine + Phosphate <-> Cytosine + Alpha-D-Ribose 1-phosphate | cytosol | - | k141_182_23 | -
DUUPP: DUTP uridine 5'-phosphotransferase | DUTP + Uridine -> DUDP + UMP + H+ | cytosol | - | k141_71_48 | -
GLUTRS_3: Glutamyl-tRNA synthetase | ATP + L-Glutamate + TRNA (Glu) -> AMP + L-Glutamyl-tRNA(Glu) + Diphosphate | cytosol | - | k141_111_6 | -
MCSNAH: 5-Methylcytosine aminohydrolase | 5-Methylcytosine + H2O + H+ -> Ammonium + Thymine | cytosol | 3.5.4.1 | k141_20_44 | -
NTPP10_1: Nucleoside triphosphate pyrophosphorylase (ditp) | DITP(4-) + H2O -> DIMP C10H12N4O7P + Diphosphate + H+ | cytosol | - | k141_11_23 | -
NTPP11_1: Nucleoside triphosphate pyrophosphorylase (xtp) | H2O + XTP -> Diphosphate + Xanthosine 5'-phosphate + H+ | cytosol | - | k141_11_23 | -
NTPP1_1: Nucleoside triphosphate pyrophosphorylase (dgtp) | DGTP + H2O -> DGMP + Diphosphate + H+ | cytosol | - | k141_11_23 | -
NTPP2_1: Nucleoside triphosphate pyrophosphorylase (gtp) | GTP + H2O -> GMP + Diphosphate + H+ | cytosol | - | k141_11_23 | -
NTPP8_1: Nucleoside triphosphate pyrophosphorylase (utp) | H2O + UTP -> Diphosphate + UMP + H+ | cytosol | - | k141_11_23 | -
NTPP9_1: Nucleoside triphosphate pyrophosphorylase (itp) | H2O + ITP -> IMP + Diphosphate + H+ | cytosol | - | k141_11_23 | -
PUNP3_1: Purine-nucleoside phosphorylase (Guanosine) | Guanosine + Phosphate -> Guanine + Alpha-D-Ribose 1-phosphate | cytosol | - | k141_182_14 | -
PYNP2r_1: Pyrimidine-nucleoside phosphorylase (uracil) | Phosphate + Uridine -> Alpha-D-Ribose 1-phosphate + Uracil | cytosol | - | k141_182_23 | -
UCPP: UTP cytidine 5'-phosphotransferase | Cytidine + UTP -> CMP + UDP + H+ | cytosol | - | k141_71_48 | -
UDCTPP: DCTP uridine 5'-phosphotransferase | DCTP + Uridine -> DCDP + UMP + H+ | cytosol | - | k141_71_48 | -
UDUPP: UTP uridine 5'-phosphotransferase | Uridine + UTP -> UDP + UMP + H+ | cytosol | - | k141_71_48 | -
URIK1_1: Uridine kinase (ATP:Uridine) | ATP + Uridine -> ADP + UMP + H+ | cytosol | - | k141_71_48 | -
URIK2_1: Uridine kinase (GTP:Uridine) | GTP + Uridine -> GDP + UMP + H+ | cytosol | - | k141_71_48 | -
URIK3_1: Uridine kinase (ITP:Uridine) | ITP + Uridine -> IDP + UMP + H+ | cytosol | - | k141_71_48 | -
UUPP: ITP cytidine 5'-phosphotransferase | Cytidine + ITP -> CMP + IDP + H+ | cytosol | - | k141_42_78 | -

Genes: k141_146_23, k141_148_65, k141_166_73, k141_166_74, k141_49_54, k141_42_137, k141_94_35, k141_71_48, k141_166_34, k141_65_9, k141_116_25, k141_49_58, k141_49_59, k141_148_45, k141_182_14, k141_182_23, k141_111_6, k141_20_44, k141_25_24, k141_11_23, k141_42_78